Central Metabolism in an organism or community that the file does not name
Subsystem of SRR9205694.asm1 (Gibbons-Lab/2021_microbiome_course_data), a genome-scale metabolic model of an organism or community that the file does not name. It holds 8 reactions and 12 genes.
The model file names no subsystems; reactions are grouped by the subsystem or pathway that their identifiers have in BiGG, VMH, KEGG or MetaCyc, so a group may be only a fragment of its pathway.

1. 1,3-propanediol dehydrogenase (13PPDH), EC 1.1.1.202
   3-Hydroxypropanal + H+ + NADH ⇌ 1,3-Propanediol + NAD+  (cytosol)
   Genes: k141_64_27

2. Glycerol-3-phosphate dehydrogenase (FAD) (G3PD), EC 1.1.5.3, 1.1.99.5
   FAD + Glycerol 3-phosphate ⇌ Dihydroxyacetone phosphate + FADH2  (cytosol)
   Genes: k141_54_119

3. Isobutyryl-CoA mutase (IBTMr), EC 5.4.99.13
   Butanoyl-CoA ⇌ Isobutyryl-CoA  (cytosol)
   Genes: k141_54_17

4. Inositol 2-dehydrogenase (INS2D), EC 1.1.1.18
   Myo-Inositol + NAD+ → 2-Inosose + H+ + NADH  (cytosol)
   Genes: k141_19_144 or k141_35_383 or k141_35_385

5. 3-oxoacid CoA-transferase (Succinyl-CoA: acetoacetate) (OCOAT1), EC 2.8.3.5
   Acetoacetate + Succinyl-CoA ⇌ Acetoacetyl-CoA + Succinate  (cytosol)
   Genes: k141_35_61 or k141_58_4

6. Fumarate reductase / succinate dehydrogenase (irreversible) (periplasmic, membrane potential dissipating) (FRD2rpp)
   2 H+ [periplasm] + Menaquinone 8 [cytosol] + Succinate [cytosol] → Fumarate [cytosol] + 2 H+ [cytosol] + Menaquinol 8 [cytosol]
   Genes: k141_19_117 and k141_19_118 and k141_19_119

7. Pyruvate,phosphate dikinase. (PPDK), EC 2.7.9.1
   ATP + Phosphate + Pyruvate → AMP + H+ + Phosphoenolpyruvate + Diphosphate  (cytosol)
   Genes: k141_4_2

8. Vinylacetyl-CoA Delta-isomerase (VACOAI), EC 5.3.3.3
   Vinylacetyl-CoA ⇌ Crotonoyl-CoA  (cytosol)